# Cardiolipin Biosynthesis CL(i-14:0/a-13:0/i-16:0/i-22:0) (SMP0061024, PW061974)

Organism: Homo sapiens
Category: Disease

## Description
Cardiolipin (CL) is an important component of the inner mitochondrial membrane where it constitutes about 20% of the total lipid composition. It is essential for the optimal function of numerous enzymes that are involved in mitochondrial energy metabolism. (Wikipedia) Cardiolipin biosynthesis occurs mainly in the mitochondria, but there also exists an alternative synthesis route for CDP-diacylglycerol that takes place in the endoplasmic reticulum. This second route may supplement this pathway. All membrane-localized enzymes are coloured dark green in the image. First, dihydroxyacetone phosphate (or glycerone phosphate) from glycolysis is used by the cytosolic enzyme glycerol-3-phosphate dehydrogenase [NAD(+)] to synthesize sn-glycerol 3-phosphate. Second, the mitochondrial outer membrane enzyme glycerol-3-phosphate acyltransferase esterifies an acyl-group to the sn-1 position of sn-glycerol 3-phosphate to form 1-acyl-sn-glycerol 3-phosphate (lysophosphatidic acid or LPA). Third, the enzyme 1-acyl-sn-glycerol-3-phosphate acyltransferase converts LPA into phosphatidic acid (PA or 1,2-diacyl-sn-glycerol 3-phosphate) by esterifying an acyl-group to the sn-2 position of the glycerol backbone. PA is then transferred to the inner mitochondrial membrane to continue cardiolipin synthesis. Fourth, magnesium-dependent phosphatidate cytidylyltransferase catalyzes the conversion of PA into CDP-diacylglycerol. Fifth, CDP-diacylglycerol--glycerol-3-phosphate 3-phosphatidyltransferase synthesizes phosphatidylglycerophosphate (PGP). Sixth, phosphatidylglycerophosphatase and protein-tyrosine phosphatase dephosphorylates PGP to form phosphatidylglycerol (PG). Last, cardiolipin synthase catalyzes the synthesis of cardiolipin by transferring a phosphatidyl group from a second CDP-diacylglycerol to PG. It requires a divalent metal cation cofactor. Newly synthesized cardiolipins undergo remodeling, a process carried out by the enzyme tafazzin. A mutated tafazzin gene disrupts this post-synthetic remodeling and causes Barth syndrome (BTHS), an X-linked human disease (PMID: 16973164). BTHS patients seem to lack acyl specificity and consequently, many potential cardiolipin species can exist (PMID: 16226238).

## Reactions and transport
1. NADH + Dihydroxyacetone phosphate + Hydrogen Ion => NAD + Glycerol 3-phosphate; catalysed by Glycerol-3-phosphate dehydrogenase [NAD(+)], cytoplasmic (GPD1)
2. Isotetradecanoyl-CoA + Glycerol 3-phosphate => Coenzyme A + LPA(i-14:0/0:0); catalysed by Glycerol-3-phosphate acyltransferase 1, mitochondrial (GPAM)
3. LPA(i-14:0/0:0) + Anteisotridecanoyl-CoA => Coenzyme A + PA(i-14:0/a-13:0); catalysed by 1-acyl-sn-glycerol-3-phosphate acyltransferase epsilon (AGPAT5)
4. Cytidine triphosphate + PA(i-14:0/a-13:0) => CDP-DG(i-14:0/a-13:0) + Pyrophosphate; catalysed by Phosphatidate cytidylyltransferase 2 (CDS2); EC 2.7.7.41
5. CDP-DG(i-14:0/a-13:0) + Glycerol 3-phosphate => Cytidine monophosphate + PGP(i-14:0/a-13:0); catalysed by CDP-diacylglycerol--glycerol-3-phosphate 3-phosphatidyltransferase, mitochondrial (PGS1); EC 2.7.8.5
6. Water + PGP(i-14:0/a-13:0) => PG(i-14:0/a-13:0) + Phosphate; catalysed by Phosphatidylglycerophosphatase and protein-tyrosine phosphatase 1 (PTPMT1)
7. CDP-DG(i-16:0/i-22:0) + PG(i-14:0/a-13:0) => Cytidine monophosphate + CL(i-14:0/a-13:0/i-16:0/i-22:0); catalysed by Cardiolipin synthase (CRLS1)

## Linked pathways
Glycolysis via Dihydroxyacetone phosphate

## Proteins
Phosphatidate cytidylyltransferase 2 (CDS2, O95674); Cardiolipin synthase (CRLS1, Q9UJA2); CDP-diacylglycerol--glycerol-3-phosphate 3-phosphatidyltransferase, mitochondrial (PGS1, Q32NB8); Glycerol-3-phosphate acyltransferase 1, mitochondrial (GPAM, Q9HCL2); Glycerol-3-phosphate dehydrogenase [NAD(+)], cytoplasmic (GPD1, P21695); Phosphatidylglycerophosphatase and protein-tyrosine phosphatase 1 (PTPMT1, Q8WUK0); 1-acyl-sn-glycerol-3-phosphate acyltransferase epsilon (AGPAT5, Q9NUQ2)

## Metabolites
Anteisotridecanoyl-CoA; CDP-DG(i-14:0/a-13:0); CDP-DG(i-16:0/i-22:0); CL(i-14:0/a-13:0/i-16:0/i-22:0); Coenzyme A; Cytidine monophosphate; Cytidine triphosphate; Dihydroxyacetone phosphate; Glycerol 3-phosphate; Hydrogen Ion; Isotetradecanoyl-CoA; LPA(i-14:0/0:0); NAD; NADH; PA(i-14:0/a-13:0); PG(i-14:0/a-13:0); PGP(i-14:0/a-13:0); Phosphate; Pyrophosphate; Water

## References
PMID 16678169, PMID 21173190, PMID 22409430, PMID 18238778, PMID 16460752, PMID 24549054, PMID 7772607, PMID 14702039, PMID 17974005